Organism: Mus musculus
Category: Metabolite Pathway / Metabolic
Propagated by homology from PW026593

Summary
A triglyceride (TG, triacylglycerol, TAG, or triacylglyceride) is an ester derived from glycerol and three fatty acids. Triglycerides are the main constituents of body fat in humans and other animals, as well as vegetable fat. They are also present in the blood to enable the bidirectional transference of adipose fat and blood glucose from the liver, and are a major component of human skin oils. (Wikipedia) De novo biosynthesis of triglycerides is also known as the phosphatidic acid pathway, and it is mainly associated with the liver and adipose tissue. All membrane-localized enzymes are coloured dark green in the image. First, dihydroxyacetone phosphate (or glycerone phosphate) from glycolysis is used by the cytosolic enzyme glycerol-3-phosphate dehydrogenase [NAD(+)] to synthesize sn-glycerol 3-phosphate. Second, the mitochondrial outer membrane enzyme glycerol-3-phosphate acyltransferase esterifies an acyl-group to the sn-1 position of sn-glycerol 3-phosphate to form 1-acyl-sn-glycerol 3-phosphate (lysophosphatidic acid or LPA). The next three steps are localized to the endoplasmic reticulum membrane. The enzyme 1-acyl-sn-glycerol-3-phosphate acyltransferase converts LPA into phosphatidic acid (1,2-diacyl-sn-glycerol 3-phosphate) by esterifying an acyl-group to the sn-2 position of the glycerol backbone. Next, magnesium-dependent phosphatidate phosphatase catalyzes the conversion of phosphatidic acid into diacylglycerol. Last, the enzyme diacylglycerol O-acyltransferase synthesizes triacylglycerol from diacylglycerol and a fatty acyl-CoA.

Proteins
Glycerol-3-phosphate dehydrogenase [NAD(+)], cytoplasmic (Gpd1, P13707); Glycerol-3-phosphate dehydrogenase [NAD(+)], cytoplasmic (Gpd1, Q5DTS5); Glycerol-3-phosphate acyltransferase; 1-acyl-sn-glycerol-3-phosphate acyltransferase

Genes in the diagram
Gpam, Agpat1, Lpin1, Dgat1

Metabolites
Coenzyme A; DG(18:3(9Z,12Z,15Z)/22:2(13Z,16Z)/0:0); Dihydroxyacetone phosphate; Docosadienoyl-CoA; Eicosatetraenoyl-CoA; Glycerol 3-phosphate; Hydrogen Ion; LysoPA(18:3(9Z,12Z,15Z)/0:0); NAD; NADH; PA(18:3(9Z,12Z,15Z)/22:2(13Z,16Z)); Phosphate; TG(18:3(9Z,12Z,15Z)/22:2(13Z,16Z)/20:4(8Z,11Z,14Z,17Z)); Water; α-Linolenoyl-CoA

Reactions among these elements
1. Dihydroxyacetone phosphate + NADH => Glycerol 3-phosphate + NAD; enzyme: Glycerol-3-phosphate dehydrogenase [NAD(+)], cytoplasmic (Gpd1)
2. α-Linolenoyl-CoA + Glycerol 3-phosphate => Coenzyme A + LysoPA(18:3(9Z,12Z,15Z)/0:0); enzyme: Glycerol-3-phosphate acyltransferase (Gpam)
3. LysoPA(18:3(9Z,12Z,15Z)/0:0) + Docosadienoyl-CoA => Coenzyme A + PA(18:3(9Z,12Z,15Z)/22:2(13Z,16Z)); enzyme: 1-Acyl-sn-glycerol-3-phosphate acyltransferase (Agpat2)
4. PA(18:3(9Z,12Z,15Z)/22:2(13Z,16Z)) + Water => DG(18:3(9Z,12Z,15Z)/22:2(13Z,16Z)/0:0) + Phosphate; enzyme: Phosphatidate phosphatase (Lpin1)
5. DG(18:3(9Z,12Z,15Z)/22:2(13Z,16Z)/0:0) + Eicosatetraenoyl-CoA => TG(18:3(9Z,12Z,15Z)/22:2(13Z,16Z)/20:4(8Z,11Z,14Z,17Z)) + Coenzyme A; enzyme: Diacylglycerol O-acyltransferase

References
PMID 3027100, PMID 3755721, PMID 3015943, PMID 1721057, PMID 16682971, PMID 16141072, PMID 9299423, PMID 14656967, PMID 15367102, PMID 11792863, PMID 11138012, PMID 9789033

Pathway: De Novo Triacylglycerol Biosynthesis TG(18:3(9Z,12Z,15Z)/22:2(13Z,16Z)/20:4(8Z,11Z,14Z,17Z)) (SMP0138754, PW140422)